Cardiolipin Biosynthesis CL(10:0/i-16:0/i-16:0/18:2(9Z,11Z)) (SMP0605061)

Organism: Rattus norvegicus
Category: Metabolite Pathway / Metabolic
Propagated by homology from SMP0181797

Summary:
Cardiolipin (CL) is an important component of the inner mitochondrial membrane where it constitutes about 20% of the total lipid composition. It is essential for the optimal function of numerous enzymes that are involved in mitochondrial energy metabolism (Wikipedia). Cardiolipin biosynthesis occurs mainly in the mitochondria, but there also exists an alternative synthesis route for CDP-diacylglycerol that takes place in the endoplasmic reticulum. This second route may supplement this pathway. All membrane-localized enzymes are coloured dark green in the image. First, dihydroxyacetone phosphate (or glycerone phosphate) from glycolysis is used by the cytosolic enzyme glycerol-3-phosphate dehydrogenase [NAD(+)] to synthesize sn-glycerol 3-phosphate. Second, the mitochondrial outer membrane enzyme glycerol-3-phosphate acyltransferase esterifies an acyl-group to the sn-1 position of sn-glycerol 3-phosphate to form 1-acyl-sn-glycerol 3-phosphate (lysophosphatidic acid or LPA). Third, the enzyme 1-acyl-sn-glycerol-3-phosphate acyltransferase converts LPA into phosphatidic acid (PA or 1,2-diacyl-sn-glycerol 3-phosphate) by esterifying an acyl-group to the sn-2 position of the glycerol backbone. PA is then transferred to the inner mitochondrial membrane to continue cardiolipin synthesis. Fourth, magnesium-dependent phosphatidate cytidylyltransferase catalyzes the conversion of PA into CDP-diacylglycerol. Fifth, CDP-diacylglycerol--glycerol-3-phosphate 3-phosphatidyltransferase synthesizes phosphatidylglycerophosphate (PGP). Sixth, phosphatidylglycerophosphatase and protein-tyrosine phosphatase dephosphorylates PGP to form phosphatidylglycerol (PG). Last, cardiolipin synthase catalyzes the synthesis of cardiolipin by transferring a phosphatidyl group from a second CDP-diacylglycerol to PG. It requires a divalent metal cation cofactor.

References:
PMID 15057822, PMID 22673903, PMID 15489334, PMID 15632090